# beta-Alanine metabolism - Klebsiella pneumoniae subsp. pneumoniae ATCC 43816 KPPR1
KEGG pathway kpt00410
Organism: Klebsiella pneumoniae subsp. pneumoniae ATCC 43816 KPPR1 (Prokaryotes > Bacteria > Enterobacteria > Klebsiella)
Derived from the reference map by orthology, which does not show that the pathway is active here.
Class: Metabolism > Metabolism of other amino acids

## Reactions
Propenoyl-CoA <=> 3-Hydroxypropionyl-CoA. 3-Hydroxypropionyl-CoA <=> Propenoyl-CoA + H2O (R03045, EC 4.2.1.17). Catalysed by enoyl-CoA hydratase: VK055_1036; 3-hydroxyacyl-CoA dehydrogenase / enoyl-CoA hydratase / 3-hydroxybutyryl-CoA epimerase: fadJ (VK055_4790); 3-hydroxyacyl-CoA dehydrogenase / enoyl-CoA hydratase / 3-hydroxybutyryl-CoA epimerase / enoyl-CoA isomerase: fadB (VK055_3135).
3-Oxopropanoate => Acetyl-CoA. 3-Oxopropanoate + CoA + NAD+ <=> Acetyl-CoA + CO2 + NADH + H+ (R00705, EC 1.2.1.18, 1.2.1.27). Catalysed by malonate-semialdehyde dehydrogenase (acetylating) / methylmalonate-semialdehyde dehydrogenase: mmsA (VK055_2788).
3-Oxopropanoate => Acetyl-CoA. 3-Oxopropanoate + CoA + NADP+ <=> Acetyl-CoA + CO2 + NADPH + H+ (R00706, EC 1.2.1.18). Catalysed by malonate-semialdehyde dehydrogenase (acetylating) / methylmalonate-semialdehyde dehydrogenase: mmsA.
beta-Alanine <=> 3-Oxopropanoate. beta-Alanine + 2-Oxoglutarate <=> 3-Oxopropanoate + L-Glutamate (R00908, EC 2.6.1.19, 2.6.1.55). Catalysed by 4-aminobutyrate aminotransferase: gabT2 (VK055_3645); 4-aminobutyrate aminotransferase / (S)-3-amino-2-methylpropionate transaminase / 5-aminovalerate transaminase: gabT (VK055_2311); taurine---2-oxoglutarate transaminase: VK055_1960.
beta-Alanine => Pantothenate. ATP + (R)-Pantoate + beta-Alanine <=> AMP + Diphosphate + Pantothenate (R02473, EC 6.3.2.1). Catalysed by pantoate--beta-alanine ligase: panC (VK055_2428).
L-Aspartate => beta-Alanine. L-Aspartate <=> beta-Alanine + CO2 (R00489, EC 4.1.1.11). Catalysed by aspartate 1-decarboxylase: panD (VK055_2429).
3-Ureidopropionate <=> beta-Alanine. 3-Ureidopropionate + H2O <=> beta-Alanine + CO2 + Ammonia (R00905, EC 3.5.1.6). Catalysed by beta-ureidopropionase / N-carbamoyl-L-amino-acid hydrolase: VK055_1522, VK055_1969.
4-Aminobutyraldehyde => 4-Aminobutanoate. 4-Aminobutyraldehyde + NAD+ + H2O <=> 4-Aminobutanoate + NADH + H+ (R02549, EC 1.2.1.19). Catalysed by aminobutyraldehyde dehydrogenase: ydcW (VK055_0557).
1,3-Diaminopropane => 3-Aminopropanal. 1,3-Diaminopropane + Oxygen + H2O <=> 3-Aminopropanal + Ammonia + Hydrogen peroxide (R03139, EC 1.4.3.21). Catalysed by primary-amine oxidase: maoA (VK055_1043).
